Core_model_1_0_0_alpha (Subasree514/Flux_Simulations): histidinebiosynthesis
Organism: an organism or community that the file does not name
10 reactions.

1. ATPPHOSPHORIBOSYLTRANS-RXN:NIL, EC 2.4.2.17
   PRPP + ATP -> PPi + PHOSPHORIBOSYL-ATP  (plastid)

2. HISTPRATPHYD-RXN:Phosphoribosyl-ATP pyrophosphatase, EC 3.6.1.31
   H2O + PHOSPHORIBOSYL-ATP -> PPi + H+ + PHOSPHORIBOSYL-AMP  (plastid)

3. HISTCYCLOHYD-RXN:Phosphoribosyl-AMP cyclohydrolase, EC 3.5.4.19
   PHOSPHORIBOSYL-AMP + H2O -> PHOSPHORIBOSYL-FORMIMINO-AICAR-P  (plastid)

4. PRIBFAICARPISOM-RXN:N-(5'-phospho-D-ribosylformimino)-5-amino-1-(5''-phosphoribosyl)-4- imidazole carboxamide isomerase, EC 5.3.1.16
   PHOSPHORIBOSYL-FORMIMINO-AICAR-P -> PHOSPHORIBULOSYL-FORMIMINO-AICAR-P  (plastid)

5. GLUTAMIDOTRANS-RXN:NIL, EC 2.4.2.-
   PHOSPHORIBULOSYL-FORMIMINO-AICAR-P + L-Glutamine -> H+ + AICAR + D-ERYTHRO-IMIDAZOLE-GLYCEROL-P + L-Glutamate  (plastid)

6. IMIDPHOSDEHYD-RXN:Imidazoleglycerol-phosphate dehydratase, EC 4.2.1.19
   D-ERYTHRO-IMIDAZOLE-GLYCEROL-P -> IMIDAZOLE-ACETOL-P + H2O  (plastid)

7. HISTAMINOTRANS-RXN:Histidinol-phosphate aminotransferase, EC 2.6.1.9
   L-Glutamate + IMIDAZOLE-ACETOL-P -> 2-KETOGLUTARATE + L-HISTIDINOL-P  (plastid)

8. HISTIDPHOS-RXN:Histidinol-phosphatase, EC 3.1.3.15
   L-HISTIDINOL-P + H2O -> L-Histidinol + Pi  (plastid)

9. HISTOLDEHYD-RXN:Histidinol dehydrogenase, EC 1.1.1.23
   NAD + L-Histidinol -> H+ + L-Histidinal + NADH  (plastid)

10. HISTALDEHYD-RXN:Histidinol dehydrogenase, EC 1.1.1.23
   H2O + L-Histidinal + NAD -> 2 H+ + NADH + L-Histidine  (plastid)